Biosynthesis of nucleotide sugars - Treponema sp. OMZ 838
KEGG pathway trm01250
Organism: Treponema sp. OMZ 838 (Prokaryotes > Bacteria > Spirochaetota > Treponema)
Projected from a reference pathway through KEGG orthologs, so not all of it need apply to this organism.
Class: Pathway map

UDP-ManNAc3NAcA biosynthesis, UDP-GlcNAc => UDP-ManNAc3NAcA (module M01035, partly present)
(1) UDP-N-acetyl-alpha-D-glucosamine => UDP-N-acetyl-2-amino-2-deoxy-D-glucuronate. UDP-N-acetyl-alpha-D-glucosamine + 2 NAD+ + H2O <=> UDP-N-acetyl-2-amino-2-deoxy-D-glucuronate + 2 NADH + 2 H+ (R00421, EC 1.1.1.136). Catalysed by UDP-N-acetyl-D-glucosamine dehydrogenase: JO41_03105.
(2) UDP-N-acetyl-2-amino-2-deoxy-D-glucuronate => UDP-2-acetamido-2-deoxy-alpha-D-ribo-hex-3-uluronate. UDP-N-acetyl-2-amino-2-deoxy-D-glucuronate + NAD+ <=> UDP-2-acetamido-2-deoxy-alpha-D-ribo-hex-3-uluronate + NADH + H+ (R10140, EC 1.1.1.335). Catalysed by UDP-N-acetyl-2-amino-2-deoxyglucuronate dehydrogenase: JO41_03150.
(3) UDP-2-acetamido-2-deoxy-alpha-D-ribo-hex-3-uluronate => UDP-2-acetamido-3-amino-2,3-dideoxy-alpha-D-glucuronate. Reaction R10141. No gene is listed for this step.
(4) UDP-2-acetamido-3-amino-2,3-dideoxy-alpha-D-glucuronate => UDP-2,3-diacetamido-2,3-dideoxy-alpha-D-glucuronate. Acetyl-CoA + UDP-2-acetamido-3-amino-2,3-dideoxy-alpha-D-glucuronate <=> CoA + UDP-2,3-diacetamido-2,3-dideoxy-alpha-D-glucuronate (R10100, EC 2.3.1.201). Catalysed by UDP-2-acetamido-3-amino-2,3-dideoxy-glucuronate N-acetyltransferase: JO41_03135.
(5) UDP-2,3-diacetamido-2,3-dideoxy-alpha-D-glucuronate <=> UDP-2,3-diacetamido-2,3-dideoxy-alpha-D-mannuronate (R09600, EC 5.1.3.23). Catalysed by UDP-GlcNAc3NAcA epimerase: JO41_03110.

UDP-Glc biosynthesis, Glc => UDP-Glc (module M00549, partly present)
(1) alpha-D-Glucose => alpha-D-Glucose 6-phosphate. ATP + alpha-D-Glucose <=> ADP + alpha-D-Glucose 6-phosphate (R01786, EC 2.7.1.1). Catalysed by hexokinase: JO41_01705.
(2) alpha-D-Glucose 6-phosphate => D-Glucose 1-phosphate. D-Glucose 1-phosphate <=> alpha-D-Glucose 6-phosphate (R00959, EC 5.4.2.2). Catalysed by phosphoglucomutase: JO41_03170, JO41_12155.
(3) D-Glucose 1-phosphate => UDP-glucose. Reaction R00289. No gene is listed for this step.

Further reactions
  UDP-N-acetyl-alpha-D-glucosamine => UDP-N-acetyl-3-(1-carboxyvinyl)-D-glucosamine. Phosphoenolpyruvate + UDP-N-acetyl-alpha-D-glucosamine <=> UDP-N-acetyl-3-(1-carboxyvinyl)-D-glucosamine + Orthophosphate (R00660, EC 2.5.1.7). Catalysed by UDP-N-acetylglucosamine 1-carboxyvinyltransferase: JO41_03575.
  UDP-N-acetyl-3-(1-carboxyvinyl)-D-glucosamine => UDP-N-acetylmuramate. UDP-N-acetylmuramate + NAD+ <=> UDP-N-acetyl-3-(1-carboxyvinyl)-D-glucosamine + NADH + H+ (R03191, EC 1.3.1.98). Catalysed by UDP-N-acetylmuramate dehydrogenase: JO41_10135.
  UDP-N-acetyl-3-(1-carboxyvinyl)-D-glucosamine => UDP-N-acetylmuramate. UDP-N-acetylmuramate + NADP+ <=> UDP-N-acetyl-3-(1-carboxyvinyl)-D-glucosamine + NADPH + H+ (R03192, EC 1.3.1.98). Catalysed by UDP-N-acetylmuramate dehydrogenase: JO41_10135.
  D-Fructose 6-phosphate <=> D-Mannose 6-phosphate. D-Mannose 6-phosphate <=> D-Fructose 6-phosphate (R00772, EC 5.3.1.8). Catalysed by mannose-6-phosphate isomerase: JO41_00345.
  1,6-Anhydro-N-acetyl-beta-muramate => N-Acetylmuramic acid 6-phosphate. ATP + 1,6-Anhydro-N-acetyl-beta-muramate + H2O <=> ADP + N-Acetylmuramic acid 6-phosphate (R12755, EC 2.7.1.170). Catalysed by anhydro-N-acetylmuramic acid kinase: JO41_00875.
  D-Mannose => D-Mannose 6-phosphate. ATP + D-Mannose <=> ADP + D-Mannose 6-phosphate (R01326, EC 2.7.1.1). Catalysed by hexokinase: JO41_01705.
  alpha-D-Galactose => alpha-D-Galactose 1-phosphate. ATP + alpha-D-Galactose <=> ADP + alpha-D-Galactose 1-phosphate (R01092, EC 2.7.1.6). Catalysed by galactokinase: JO41_00835, JO41_04155.
  UDP-glucose <=> UDP-alpha-D-galactose (R00291, EC 5.1.3.2). Catalysed by UDP-glucose 4-epimerase: JO41_05895.
  D-Glucose 1-phosphate => ADP-glucose. ATP + D-Glucose 1-phosphate <=> Diphosphate + ADP-glucose (R00948, EC 2.7.7.27). Catalysed by glucose-1-phosphate adenylyltransferase: glgC (JO41_01645).
  alpha-D-Glucose 6-phosphate <=> D-Fructose 6-phosphate (R13199, EC 5.3.1.9). Catalysed by glucose-6-phosphate isomerase: pgi (JO41_10255).
  D-Fructose => D-Fructose 6-phosphate. ATP + D-Fructose <=> ADP + D-Fructose 6-phosphate (R00760, EC 2.7.1.1). Catalysed by hexokinase: JO41_01705.
  D-Glucosamine => D-Glucosamine 6-phosphate. ATP + D-Glucosamine <=> ADP + D-Glucosamine 6-phosphate (R01961, EC 2.7.1.1). Catalysed by hexokinase: JO41_01705.
